Vitamin B2 metabolism in Staphylococcus aureus subsp aureus IS 99
Subsystem of AGORA2 Staphylococcus aureus subsp aureus IS 99, a genome-scale metabolic model of Staphylococcus aureus subsp aureus IS 99, version 2.01. It holds 14 reactions and 14 genes.

reaction | equation | compartment | EC | gene rule | PMID
3,4-Dihydroxy-2-butanone-4-phosphate synthase | D-ribulose 5-phosphate(2-) -> 3,4-dihydroxy-2-butanone 4-phosphate + Formate + H+ | cytosol | 4.1.99.12 | 904780.3.712_6.peg | -
riboflavin synthase | 4-(1-D-Ribitylamino)-5-aminouracil + 3,4-dihydroxy-2-butanone 4-phosphate -> 6,7-Dimethyl-8-(1-D-ribityl)lumazine + 2 H2O + phosphate | cytosol | 2.5.1.9 | 904780.3.711_8.peg | -
riboflavin synthase | 2 6,7-Dimethyl-8-(1-D-ribityl)lumazine -> 4-(1-D-Ribitylamino)-5-aminouracil + Riboflavin | cytosol | 2.5.1.9 | 904780.3.713_10.peg | -
Riboflavin Kinase | ATP + Riboflavin -> ADP + FMN + H+ | cytosol | 2.7.1.26 | 904780.3."2620_17_19.peg or 904780.3.2621_17_19".peg | -
FMN Adenylyltransferase | ATP + FMN + H+ -> FAD + Diphosphate | cytosol | 2.7.7.2 | 904780.3."2620_17_19.peg or 904780.3.2621_17_19".peg | -
FMN reductase | FMN + H+ + NADH -> Reduced FMN + NAD+ | cytosol | 1.5.1.29 | IS99_RS06470 | -
diaminohydroxyphosphoribosylaminopryrimidine deaminase (25drapp) | 2,5-Diamino-6-(ribosylamino)-4-(3H)-pyrimidinone 5-phosphate + H2O + H+ -> 5-Amino-6-(5-phosphoribosylamino)uracil + Ammonium | cytosol | 3.5.4.26 | 904780.3.714_2_5.peg | -
5-amino-6-(5-phosphoribosylamino)uracil reductase | 5-Amino-6-(5-phosphoribosylamino)uracil + H+ + NADPH -> 5-Amino-6-(5-phosphoribitylamino)uracil + NADP+ | cytosol | 1.1.1.193 | 904780.3.714_2_5.peg | -
pyrimidine phosphatase | 5-Amino-6-(5-phosphoribitylamino)uracil + H2O -> 4-(1-D-Ribitylamino)-5-aminouracil + phosphate | cytosol | 3.1.3.- | 904780.3.2349.peg | -
Ferroxidase | 4 Fe2+ + 4 H+ + O2 -> 4 Fe3+ + 2 H2O | cytosol | 1.16.3.1 | IS99_RS04245 | -
GTP cyclohydrolase II | GTP + 3 H2O -> 2,5-Diamino-6-hydroxy-4-(5-phosphoribosylamino)-pyrimidine + Formate + 2 H+ + Diphosphate | cytosol | 3.5.4.25 | 904780.3.712_6.peg | -
diaminohydroxyphosphoribosylaminopyrimidine deaminase | 2,5-Diamino-6-hydroxy-4-(5-phosphoribosylamino)-pyrimidine + H2O + H+ -> 5-Amino-6-(5-phosphoribosylamino)uracil + Ammonium | cytosol | 3.5.4.26 | IS99_RS07880 and IS99_RS07880 | -
GTP diphosphokinase | ATP + GTP -> AMP + Guanosine 3-diphosphate 5-triphosphate + H+ | cytosol | 2.7.6.5 | IS99_RS08960 or (IS99_RS16270 or IS99_RS13630) | -
5-Nucleotidase (dTMP) | H2O + NMN -> phosphate + N-Ribosylnicotinamide | cytosol | 3.1.3.35, 3.1.3.5, 3.1.3.89 | IS99_RS10670 | -

Genes: 904780.3.714_2_5.peg, 904780.3.712_6.peg, IS99_RS07880, IS99_RS04245, 904780.3."2620_17_19.peg, 904780.3.2621_17_19".peg, IS99_RS06470, IS99_RS08960, IS99_RS16270, IS99_RS13630, IS99_RS10670, 904780.3.2349.peg, 904780.3.711_8.peg, 904780.3.713_10.peg